# C5-Branched dibasic acid metabolism - Escherichia coli O81 ED1a (commensal)
KEGG pathway ecq00660
Organism: Escherichia coli O81 ED1a (commensal) (Prokaryotes > Bacteria > Enterobacteria > Escherichia)
Genes are placed on KEGG's reference pathway by orthology. The organism may not use every step.
Class: Metabolism > Carbohydrate metabolism

Isoleucine biosynthesis, pyruvate => 2-oxobutanoate (module M00535, partly present)
1. Pyruvate => (R)-2-Methylmalate. Reaction R07399. No gene is listed for this step.
2. (R)-2-Methylmalate <=> 2-Methylmaleate. (R)-2-Methylmalate <=> 2-Methylmaleate + H2O (R03896, EC 4.2.1.35). Catalysed by 3-isopropylmalate/(R)-2-methylmalate dehydratase large subunit: leuC (ECED1_0072); 3-isopropylmalate/(R)-2-methylmalate dehydratase small subunit: leuD (ECED1_0071).
3. 2-Methylmaleate <=> D-erythro-3-Methylmalate. 2-Methylmaleate + H2O <=> D-erythro-3-Methylmalate (R03898, EC 4.2.1.35). Catalysed by 3-isopropylmalate/(R)-2-methylmalate dehydratase large subunit: leuC; 3-isopropylmalate/(R)-2-methylmalate dehydratase small subunit: leuD.
4. D-erythro-3-Methylmalate <=> 2-Oxobutanoate. 2-Oxobutanoate + CO2 + NADH + H+ <=> D-erythro-3-Methylmalate + NAD+ (R00994, EC 1.1.1.85). Catalysed by 3-isopropylmalate dehydrogenase: leuB (ECED1_0073).

Further reactions
- Pyruvate => (S)-2-Acetolactate. (S)-2-Acetolactate + CO2 <=> 2 Pyruvate (R00226, EC 2.2.1.6). Catalysed by acetolactate synthase I/II/III large subunit: ilvI (ECED1_0079), ilvB (ECED1_4367), ilvG (ECED1_4454); acetolactate synthase I/III small subunit: ilvH (ECED1_0080), ilvN (ECED1_4366); acetolactate synthase II small subunit: ilvM (ECED1_4455).
- Itaconate <=> Itaconyl-CoA. ATP + Itaconate + CoA <=> ADP + Orthophosphate + Itaconyl-CoA (R02404, EC 6.2.1.5). Catalysed by succinyl-CoA synthetase alpha subunit: sucD (ECED1_0698), sucD (ECED1_4774); succinyl-CoA synthetase beta subunit: sucC (ECED1_0697), sucC (ECED1_4773).
